2015_10_15_model (marichards/methanococcus): Folate Biosynthesis
Organism: an organism or community that the file does not name
6 reactions and 3 genes.

1. GTP 7,8-8,9-dihydrolase (rxn00302[c0]), EC 3.5.4.16
   H2O + GTP → Formamidopyrimidine nucleoside triphosphate  (cytosol)
   Genes: mmp0034

2. Formamidopyrimidine nucleoside triphosphate 7,8-8,9-dihydrolase (rxn03419[c0]), EC 3.5.4.16
   H2O + Formamidopyrimidine nucleoside triphosphate ⇌ H+ + 2,5-Diaminopyrimidine nucleoside triphosphate + Formate  (cytosol)
   Genes: mmp0034

3. GTP 7,8-8,9-dihydrolase (rxn03421[c0]), EC 3.5.4.16, 6.-.-.-
   2,5-Diaminopyrimidine nucleoside triphosphate ⇌ 2,5-Diamino-6-(5'-triphosphoryl-3',4'-trihydroxy-2'-oxopentyl)- amino-4-oxopyrimidine  (cytosol)
   Genes: mmp0034

4. 2-Amino-4-hydroxy-6-(erythro-1,2,3-trihydroxypropyl) (rxn03174[c0]), EC 3.5.4.16
   2,5-Diamino-6-(5'-triphosphoryl-3',4'-trihydroxy-2'-oxopentyl)- amino-4-oxopyrimidine → H2O + 7,8-Dihydroneopterin 3'-triphosphate  (cytosol)
   Genes: mmp0034

5. GTP 7,8-8,9-dihydrolase (rxn00299[c0]), EC 3.5.4.16
   H2O + GTP → H+ + Formate + 7,8-Dihydroneopterin 3'-triphosphate  (cytosol)
   Genes: mmp0034

6. dUTP nucleotidohydrolase (rxn01519[c0]), EC 3.6.1.19, 3.6.1.23
   H2O + dUTP → PPi + dUMP  (cytosol)
   Genes: mmp1075 or mmp1426

Genes: mmp0034, mmp1075, mmp1426